One subsystem of Model Exported from COBRA Toolbox (emilpaulitz/PCM), a genome-scale metabolic model of Arabidopsis thaliana: 25 reactions and 69 genes.

1. ATP:L-aspartate 4-phosphotransferase, EC 2.7.2.4
   Adenosine 5-triphosphate + Aspartate => Adenosine 5-diphosphate + Aspartyl-4-phosphate  (chloroplast)
   Genes: LOC107787859 or LOC107792492 or LOC107813003 or LOC107820047 or lcl_NW_015789010.1_prot_XP_016493718.1_788 or lcl_NW_015789010.1_prot_XP_016493780.1_789 or lcl_NW_015789010.1_prot_XP_016493840.1_790 or lcl_NW_015789010.1_prot_XP_016493907.1_791 or lcl_NW_015789010.1_prot_XP_016493953.1_792 or lcl_NW_015824090.1_prot_XP_016501736.1_15444 or lcl_NW_015824090.1_prot_XP_016501737.1_15443 or lcl_NW_015824090.1_prot_XP_016501738.1_15442 or lcl_NW_015824090.1_prot_XP_016501739.1_15441 or lcl_NW_015912332.1_prot_XP_016462395.1_55632 or lcl_NW_015923524.1_prot_XP_016472119.1_64387

2. L-Aspartate-4-semialdehyde:NADP+ oxidoreductase (phosphorylating), EC 1.2.1.11
   NADP+ + Orthophosphate + Aspartate 4-semialdehyde <=> NADPH + H+, proton + Aspartyl-4-phosphate  (chloroplast)
   Genes: LOC107820046

3. L-Cysteine:2-oxoglutarate aminotransferase, EC 2.6.1.1
   alpha-Ketoglutarate, 2-Oxoglutarate + H+, proton + Cysteine <=> Glutamate + Mercaptopyruvate  (chloroplast)
   Genes: LOC107763872 or LOC107820992 or lcl_NW_015790640.1_prot_XP_016502858.1_1560 or lcl_NW_015790640.1_prot_XP_016502867.1_1561 or lcl_NW_015790640.1_prot_XP_016502871.1_1562 or lcl_NW_015881709.1_prot_XP_016437863.1_33584 or lcl_NW_015881709.1_prot_XP_016437864.1_33585 or lcl_NW_015881709.1_prot_XP_016437865.1_33586

4. 3-Phosphoserine:2-oxoglutarate aminotransferase, EC 2.6.1.52
   alpha-Ketoglutarate, 2-Oxoglutarate + O-Phosphoserine <=> Glutamate + 3-Phosphohydroxypyruvate  (chloroplast)
   Genes: LOC107777146 or LOC107804364

5. 3-Phospho-D-glycerate:NAD+ 2-oxidoreductase, EC 1.1.1.95
   NAD+ + 3-Phosphoglycerate <=> NADH + H+, proton + 3-Phosphohydroxypyruvate  (chloroplast)
   Genes: LOC107785065 or LOC107787868 or LOC107794066 or LOC107832592 or lcl_NW_015787832.1_prot_XP_016515968.1_266 or lcl_NW_015891116.1_prot_XP_016445835.1_40755 or lcl_NW_015911749.1_prot_XP_016461776.1_55066 or lcl_NW_015915051.1_prot_XP_016464968.1_57959 or lcl_NW_015923395.1_prot_XP_016472005.1_64281 or lcl_NW_015946437.1_prot_XP_016488570.1_79190

6. L-Homoserine:NAD+ oxidoreductase, EC 1.1.1.3
   NAD+ + Homoserine <=> NADH + H+, proton + Aspartate 4-semialdehyde  (chloroplast)
   Genes: LOC107787859 or LOC107792492 or lcl_NW_015912332.1_prot_XP_016462395.1_55632 or lcl_NW_015923524.1_prot_XP_016472119.1_64387

7. L-homoserine:NADP+ oxidoreductase, EC 1.1.1.3
   NADP+ + Homoserine <=> NADPH + H+, proton + Aspartate 4-semialdehyde  (chloroplast)
   Genes: LOC107787859 or LOC107792492 or lcl_NW_015912332.1_prot_XP_016462395.1_55632 or lcl_NW_015923524.1_prot_XP_016472119.1_64387

8. O-phospho-L-serine:hydrogen-sulfide 2-amino-2-carboxyethyltransferase, EC 2.5.1.47
   H+, proton + Hydrosulfide + O-Phosphoserine => Orthophosphate + Cysteine  (chloroplast)
   Genes: LOC107793898 or LOC107817517 or lcl_NW_015923146.1_prot_XP_016471829.1_64122

9. CTH synthase, EC 2.5.1.48
   Cysteine + O-Phosphohomoserine => Orthophosphate + Cystathionine  (chloroplast)
   Genes: LOC107814266 or lcl_NW_015831798.1_prot_XP_016504665.1_18082 or lcl_NW_015891655.1_prot_XP_016446499.1_41348

10. O-succinyl-L-homoserine succinate-lyase (adding cysteine), EC 2.5.1.48
   Cysteine + O-Succinyl-L-homoserine <=> Cystathionine + Succinate  (chloroplast)
   Note: Imported from aragem model, gpr from Uniprot

11. L-serine hydro-lyase (adding homocysteine; L-cystathionine-forming), EC 4.2.1.22
   Serine + Homocysteine <=> H2O, water + Cystathionine  (chloroplast)
   Genes: GRMZM2G569855_T02.CDS or GRMZM2G155323_T02.CDS or GRMZM2G082185_T01.CDS or GRMZM2G569855_T01.CDS or GRMZM2G155323_T01.CDS
   Note: Evidence and GPR from Uniprot or BRENDA

12. D-cysteine sulfide-lyase (deaminating; pyruvate-forming), EC 4.4.1.15
   H2O, water + D-Cysteine => Ammonia + Pyruvate + H+, proton + Hydrosulfide  (chloroplast)
   Note: Imported from aragem model, gpr from Uniprot

13. O4-succinyl-L-homoserine:hydrogen sulfide S-(3-amino-3-carboxypropyl)transferase;, EC 2.5.1.48
   H+, proton + Hydrosulfide + O-Succinyl-L-homoserine => Homocysteine + Succinate  (chloroplast)
   Note: Imported from aragem model, gpr from Uniprot

14. 5-Methyltetrahydropteroyltri-L-glutamate:L-homocysteine S-methyltransferase, EC 2.1.1.14
   Homocysteine + 5-Methyltetrahydropteroyltri-L-glutamate => L-Methionine + Tetrahydropteroyltri-L-glutamate  (chloroplast)
   Genes: lcl_NW_015847405.1_prot_XP_016510071.1_22951 or lcl_NW_015880724.1_prot_XP_016437578.1_33325 or lcl_NW_015880724.1_prot_XP_016437579.1_33326 or lcl_NW_015888398.1_prot_XP_016442966.1_38176 or lcl_NW_015888398.1_prot_XP_016442967.1_38177 or lcl_NW_015920290.1_prot_XP_016469453.1_61994 or lcl_NW_015920290.1_prot_XP_016469454.1_61995 or lcl_NW_015928582.1_prot_XP_016476139.1_68003 or lcl_NW_015928582.1_prot_XP_016476141.1_68004 or lcl_NW_015951420.1_prot_XP_016491447.1_81762 or lcl_NW_015951420.1_prot_XP_016491448.1_81763

15. ATP:L-methionine S-adenosyltransferase, EC 2.5.1.6
   H2O, water + Adenosine 5-triphosphate + L-Methionine => Orthophosphate + Diphosphate, Pyrophosphate + S-Adenosylmethionine  (chloroplast)
   Genes: GRMZM2G120302_T02.CDS or GRMZM2G120302_T01.CDS
   Note: Evidence and GPR from Uniprot or BRENDA

16. succinyl-CoA:L-homoserine O-succinyltransferase, EC 2.3.1.46
   H+, proton + Homoserine + Succinyl-CoA <=> CoA + O-Succinyl-L-homoserine  (chloroplast)
   Genes: unknown gene

17. O-succinyl-L-homoserine succinate-lyase (deaminating; 2-oxobutanoate-forming), EC 2.5.1.48
   H2O, water + O-Succinyl-L-homoserine => Ammonia + 2-Oxobutanoate + Succinate  (chloroplast)
   Note: Imported from aragem model, gpr from Uniprot

18. O3-acetyl-L-serine:hydrogen-sulfide 2-amino-2-carboxyethyltransferase;, EC 2.5.1.47
   Hydrosulfide + O-Acetyl-L-serine => Acetate + Cysteine  (chloroplast)
   Genes: LOC107793898 or LOC107817517 or lcl_NW_015923146.1_prot_XP_016471829.1_64122

19. cysteine racemase, EC 5.1.1.10
   Cysteine => D-Cysteine  (chloroplast)
   Genes: unknown gene
   Note: Evidence and GPR from Uniprot or BRENDA

20. S-adenosyl-L-homocysteine hydrolase, EC 3.13.2.1
   H2O, water + Adenosylhomocysteine => Homocysteine + Adenosine  (chloroplast)
   Genes: Potri.001G320500 or Potri.017G059400
   Note: Evidence and GPR from Uniprot or BRENDA

21. 3-mercaptopyruvate:sulfide sulfurtransferase, EC 2.8.1.2
   Mercaptopyruvate + Thioredoxin => Pyruvate + 2 H+, proton + Hydrosulfide + Thioredoxin disulfide  (chloroplast)
   Note: Evidence and GPR from Uniprot or BRENDA

22. acetyl-CoA:L-serine O-acetyltransferase, EC 2.3.1.30
   [FA0705] CoA 2:0 [Acetyl coenzyme A] + Serine => CoA + O-Acetyl-L-serine  (chloroplast)
   Genes: LOC107760267

23. O-acetyl-L-serine:thiosulfate 2-amino-2-carboxyethyltransferase, EC 2.5.1.144
   O-Acetyl-L-serine + Thiosulfate => Acetate + H+, proton + S-Sulfo-L-cysteine  (chloroplast)
   Genes: CS26
   Note: Imported from aragem model, gpr from Uniprot

24. H-Ser kinase, EC 2.7.1.39
   Adenosine 5-triphosphate + Homoserine => Adenosine 5-diphosphate + H+, proton + O-Phosphohomoserine  (chloroplast)
   Genes: LOC107773282 or LOC107789588 or LOC107807485 or LOC107811011

25. L-serine hydro-lyase, EC 4.3.1.17
   Serine => H2O, water + Dehydroalanine  (chloroplast)
   Genes: P25306
   Note: Evidence and GPR from Uniprot or BRENDA

Subsystem: Cysteine and methionine metabolism